One subsystem of MGYG000317366.gff (ParkinsonLab/ChickenGIT_modeling), a genome-scale metabolic model of an organism or community that the file does not name: 9 reactions and 2 genes.

- Glucose-1-phosphate <-> D-glucose-6-phosphate in the cytosol. alpha-D-Glucose 1-phosphate 1,6-phosphomutase (EC 5.4.2.2, 2.7.5.1), encoded by MGYG000317366_33_1743_217.
- D-glucose-6-phosphate <-> D-fructose-6-phosphate in the cytosol. D-glucose-6-phosphate aldose-ketose-isomerase (EC 5.3.1.9), encoded by MGYG000317366_8_37742_36444.
- beta-D-Glucose 6-phosphate <-> D-fructose-6-phosphate in the cytosol. beta-D-Glucose 6-phosphate ketol-isomerase (EC 5.3.1.9), encoded by MGYG000317366_8_37742_36444.
- D-glucose-6-phosphate <-> beta-D-Glucose 6-phosphate in the cytosol. alpha-D-Glucose 6-phosphate ketol-isomerase (EC 5.3.1.9), encoded by MGYG000317366_8_37742_36444.
- Glucose-1-phosphate <-> beta-D-Glucose 6-phosphate in the cytosol. alpha-D-glucose 1,6-phosphomutase (EC 5.4.2.2, 2.7.5.1), encoded by MGYG000317366_33_1743_217.
- Ribose 1-phosphate <-> ribose-5-phosphate in the cytosol. D-Ribose 1,5-phosphomutase (EC 5.4.2.2, 2.7.5.1), encoded by MGYG000317366_33_1743_217.
- alpha-D-Hexose 1-phosphate <-> alpha-D-Hexose 6-phosphate in the cytosol. alpha-D-Hexose 1-phosphate 1,6-phosphomutase (EC 5.4.2.2, 2.7.5.1), encoded by MGYG000317366_33_1743_217.
- Ribose 1-phosphate <-> alpha-D-Ribose 5-phosphate in the cytosol. D-Ribose 1,5-phosphomutase (EC 5.4.2.2, 2.7.5.1), encoded by MGYG000317366_33_1743_217.
- 6-O-phosphonato-alpha-D-glucopyranose <-> 6-O-phosphonato-beta-D-fructofuranose in the cytosol. alpha-D-Glucose 6-phosphate ketol-isomerase (EC 5.3.1.9), encoded by MGYG000317366_8_37742_36444.

Genes: MGYG000317366_8_37742_36444, MGYG000317366_33_1743_217

Subsystem: sucrose degradation IV (sucrose phosphorylase)